One subsystem of Path2Models BMID000000142613, a genome-scale metabolic model of Bacillus subtilis subsp. subtilis str. BAB-1: 14 reactions and 11 genes.
The model assigns no subsystems; reactions are grouped by the KEGG pathway of their KEGG reaction, so a group may be only a fragment of its pathway. Arrows are two-way because the pipeline did not curate directions.

reaction | equation | compartment | EC | gene rule | PMID
D-glyceraldehyde-3-phosphate aldose-ketose-isomerase | glycerone phosphate ⇌ D-glyceraldehyde 3-phosphate | intracellular | 5.3.1.1 | I653_16475 | -
1D-myo-Inositol 3-phosphate phosphohydrolase | H2O + 1D-myo-inositol 3-phosphate(2-) ⇌ myo-inositol + phosphate | intracellular | 3.1.3.25 | I653_07540 | -
myo-Inositol:NAD+ 2-oxidoreductase | H(+) + NADH(2-) + 2,4,6/3,5-pentahydroxycyclohexanone ⇌ myo-inositol + NAD(+) | intracellular | 1.1.1.18 | I653_13220 or I653_19510 | -
1D-myo-Inositol 4-phosphate phosphohydrolase | H2O + 1D-myo-inositol 4-phosphate(2-) ⇌ myo-inositol + phosphate | intracellular | 3.1.3.25 | I653_07540 | -
1D-myo-Inositol 1-phosphate phosphohydrolase | H2O + 1D-myo-inositol 1-phosphate(2-) ⇌ myo-inositol + phosphate | intracellular | 3.1.3.25 | I653_07540 | -
3-Oxopropanoate:NAD+ oxidoreductase (decarboxylating, CoA-acetylating) | CoA + 3-oxopropanoate + NAD(+) ⇌ NADH(2-) + CO(2) + acetyl-CoA(4-) | intracellular | 1.2.1.-, 1.2.1.18, 1.2.1.27 | I653_19540 | -
3-Oxopropanoate:NADP+ oxidoreductase (decarboxylating, CoA-acetylating) | CO(2) + acetyl-CoA(4-) + NADPH ⇌ CoA + 3-oxopropanoate + NADP(+) | intracellular | 1.2.1.-, 1.2.1.18 | I653_19540 | -
D-chiro-inositol:NAD+ oxidoreductase | H(+) + NADH(2-) + 2D-2,3,5/4,6-pentahydroxycyclohexanone ⇌ 1D-chiro-inositol + NAD(+) | intracellular | 1.1.1.18, 1.1.1.n6 | I653_13220 or I653_19510 | -
myo-Inositol-hexakisphosphate 3-phosphohydrolase | H2O + 1D-myo-inositol hexakisphosphate ⇌ 1D-myo-inositol 1,2,4,5,6-pentakisphosphate(10-) + phosphate | intracellular | 3.1.3.62, 3.1.3.8 | I653_10280 | -
2,4,6/3,5-Pentahydroxycyclohexanone hydro-lyase | H(+) + 3D-3,5/4-trihydroxycyclohexane-1,2-dione + H2O ⇌ 2,4,6/3,5-pentahydroxycyclohexanone | intracellular | 4.2.1.44 | I653_19520 | -
R09952 | 2,4,6/3,5-pentahydroxycyclohexanone ⇌ 2D-2,3,5/4,6-pentahydroxycyclohexanone | intracellular | 5.3.99.-, 5.3.99.n1 | I653_19500 | -
3D-(3,5/4)-Trihydroxycyclohexane-1,2-dione acylhydrolase (decyclizing) | H(+) + 3D-3,5/4-trihydroxycyclohexane-1,2-dione + H2O ⇌ H(+) + 5-deoxy-D-glucuronate | intracellular | 3.7.1.-, 3.7.1.n2 | I653_19525 | -
5-Deoxy-glucuranate isomerase | 5-dehydro-2-deoxy-D-gluconate ⇌ 5-deoxy-D-glucuronate | intracellular | 5.3.1.-, 5.3.1.n1 | I653_19535 | -
ATP:5-dehydro-2-deoxy-D-gluconate 6-phosphotransferase | H(+) + 6-phosphonato-5-dehydro-2-deoxy-D-gluconate(3-) + ADP ⇌ 5-dehydro-2-deoxy-D-gluconate + ATP | intracellular | 2.7.1.92 | I653_19530 | -

Subsystem: Inositol phosphate metabolism